One subsystem of Gut microbiome atlas model msp_0554, a genome-scale metabolic model of Anaerostipes hadrus 2 (metagenomic species pangenome msp_0554): 14 reactions.
The model file names no subsystems; reactions are grouped by the subsystem or pathway that their identifiers have in BiGG, VMH, KEGG or MetaCyc, so a group may be only a fragment of its pathway.

1. 5,6,7,8-Tetrahydrofolate:NAD+ oxidoreductase, EC 1.5.1.3
   NADH + H+ + Dihydrofolate → NAD + Tetrahydrofolate  (cytosol)

2. Formate:tetrahydrofolate ligase (ADP-forming), EC 3.5.4.9, 6.3.4.3
   ATP + Formate + Tetrahydrofolate → ADP + Phosphate + 10-Formyltetrahydrofolate  (cytosol)

3. 5,10-Methenyltetrahydrofolate 5-hydrolase(decyclizing), EC 3.5.4.9, 6.3.4.3
   H2O + 5-10-Methenyltetrahydrofolate ⇌ H+ + 10-Formyltetrahydrofolate  (cytosol)

4. 10-Formyltetrahydrofolate:L-methionyl-tRNA N-formyltransferase, EC 2.1.2.9
   10-Formyltetrahydrofolate + L-Methionyl-tRNA → H+ + Tetrahydrofolate + N-Formylmethionyl-tRNA  (cytosol)

5. dihydrofolate reductase, EC 1.5.1.3
   2 NADP + Tetrahydrofolate → 2 NADPH + 2 H+ + Folate  (cytosol)

6. 5,6,7,8-Tetrahydrofolate:NAD+ oxidoreductase, EC 1.5.1.3
   2 NAD + Tetrahydrofolate ⇌ 2 NADH + 2 H+ + Folate  (cytosol)

7. 5,6,7,8-Tetrahydrofolate:NADP+ oxidoreductase, EC 1.5.1.3
   NADPH + H+ + Dihydrofolate → NADP + Tetrahydrofolate  (cytosol)

8. 5,10-methylenetetrahydrofolate:NADP+ oxidoreductase, EC 1.5.1.5
   NADP + 5-10-Methylenetetrahydrofolate ⇌ NADPH + 5-10-Methenyltetrahydrofolate  (cytosol)

9. rxn03005, EC 2.1.2.2
   H2O + 5-10-Methenyltetrahydrofolate + GAR → 2 H+ + Tetrahydrofolate + N-Formyl-GAR  (cytosol)

10. 5-methyltetrahydrofolate:NADP+ oxidoreductase, EC 1.5.1.20, 1.7.99.5
   NADPH + H+ + 5-10-Methylenetetrahydrofolate → NADP + 5-Methyltetrahydrofolate  (cytosol)

11. Dihydrofolate:NAD+ oxidoreductase, EC 1.5.1.3
   NAD + Dihydrofolate → NADH + H+ + Folate  (cytosol)

12. Dihydrofolate:NADP+ oxidoreductase, EC 1.5.1.3
   NADP + Dihydrofolate → NADPH + H+ + Folate  (cytosol)

13. 5-Formyltetrahydrofolate cyclo-ligase (ADP-forming), EC 6.3.3.2
   ATP + 5-Formyltetrahydrofolate → ADP + Phosphate + 5-10-Methenyltetrahydrofolate  (cytosol)

14. 5-methyltetrahydrofolate:NAD+ oxidoreductase, EC 1.5.1.20
   NADH + H+ + 5-10-Methylenetetrahydrofolate → NAD + 5-Methyltetrahydrofolate  (cytosol)

Subsystem: One carbon pool by folate